tarmodelcandida only guolv (hongzhonglu/AlphaGEM): Oxidative phosphorylation
Organism: an organism or community that the file does not name
10 reactions and 55 genes.

reaction | equation | compartment | EC | gene rule | PMID
r_0568: inorganic diphosphatase | diphosphate + H2O -> H+ + 2 phosphate | cytosol | 3.6.1.1 | P83777 | 8224193
r_0569: inorganic diphosphatase | diphosphate + H2O -> H+ + 2 phosphate | mitochondrion | 3.6.1.1 | Q5APF8 | 1648084
r_0770: NADH dehydrogenase, cytosolic/mitochondrial | H+ [cytosol] + NADH [cytosol] + ubiquinone-6 [mitochondrion] -> NAD [cytosol] + ubiquinol-6 [mitochondrion] | several | 1.6.5.9 | A0A1D8PQ66 | 9733747
r_0226: ATP synthase | ADP [mitochondrion] + 3 H+ [cytosol] + phosphate [mitochondrion] -> ATP [mitochondrion] + 2 H+ [mitochondrion] + H2O [mitochondrion] | several | 3.6.3.14 | A0A1D8PUD2 and Q9B8D5 and A0A1D8PDC4 and Q59M30 and Q5A7P7 and A0A1D8PKZ9 and A0A1D8PG50 and A0A1D8PRY3 and Q59PV8 and Q9B8D4 and Q59ZE0 | 6223276, 10576729
r_1085: V-ATPase, Golgi | ATP [cytosol] + H+ [cytosol] + H2O [cytosol] -> ADP [cytosol] + 2 H+ [Golgi apparatus] + phosphate [cytosol] | several | 3.1.-.-, 3.6.3.14 | Q5AJB1 and A0A1D8PFA9 and A0A1D8PHY1 and A0A1D8PH17 and P87220 and A0A1D8PFL8 and A0A1D8PSX0 and Q59PT0 and Q5AH00 and Q5A2U9 and A0A1D8PK00 and Q59U85 and A0A1D8PEY4 and A0A1D8PKX3 and A0A1D8PS38 | 11278748, 11836511
r_1086: V-ATPase, vacuole | ATP [cytosol] + H+ [cytosol] + H2O [cytosol] -> ADP [cytosol] + 2 H+ [vacuole] + phosphate [cytosol] | several | 3.1.-.-, 3.6.3.14 | A0A1D8PPB0 and Q59R99 and Q5AJB1 and A0A1D8PFA9 and A0A1D8PHY1 and A0A1D8PH17 and P87220 and A0A1D8PFL8 and A0A1D8PSX0 and Q59PT0 and Q5AH00 and Q5A2U9 and A0A1D8PK00 and Q59U85 and A0A1D8PEY4 and A0A1D8PKX3 and A0A1D8PS38 | 11278748, 11836511
r_0437: ferrocytochrome-c:hydrogen-peroxide oxidoreductase | 2 ferrocytochrome c + hydrogen peroxide -> 2 ferricytochrome c + 2 H2O | mitochondrion | 1.11.1.5 | P53698 and Q5AEN1 | -
r_4382: thiosulfate:ferricytochrome-c oxidoreductase | 2 ferricytochrome c [mitochondrion] + 2 thiosulfate [cytosol] <-> 2 ferrocytochrome c [mitochondrion] + tetrathionate [cytosol] | several | 1.8.2.2 | - | -
r_0438: ferrocytochrome-c:oxygen oxidoreductase | ferrocytochrome c [mitochondrion] + 1.266 H+ [mitochondrion] + 0.25 oxygen [mitochondrion] -> ferricytochrome c [mitochondrion] + 0.633 H+ [cytosol] + 0.5 H2O [mitochondrion] | several | 1.9.3.1 | P0C8K9 and Q5APK5 and Q5APK5 and P53698 and P53698 and Q5ALV9 and Q9B8D8 and A0A1D8PQD5 and Q5ALV5 and Q59UF7 and Q5A884 and A0A1D8PH08 and A0A1D8PP09 and A0A1D8PHI5 and Q9B1P9 and Q59PA0 | 21964735
r_0439: ubiquinol:ferricytochrome c reductase | 2 ferricytochrome c [mitochondrion] + 1.266 H+ [mitochondrion] + ubiquinol-6 [mitochondrion] -> 2 ferrocytochrome c [mitochondrion] + 2.532 H+ [cytosol] + ubiquinone-6 [mitochondrion] | several | 1.10.2.2 | P0C8L0 and Q9UW25 and P53698 and P53698 and A0A1D8PHA2 and A0A1D8PHA3 and A0A1D8PP59 and Q5ABS1 and A0A1D8PJX3 and P83782 and A0A1D8PLP3 | -

Genes: P53698, Q5AEN1, P83777, Q5APF8, A0A1D8PQ66, A0A1D8PUD2, Q9B8D5, A0A1D8PDC4, Q59M30, Q5A7P7, A0A1D8PKZ9, A0A1D8PG50, A0A1D8PRY3, Q59PV8, Q9B8D4, Q59ZE0, P0C8K9, Q5APK5, Q5ALV9, Q9B8D8, A0A1D8PQD5, Q5ALV5, Q59UF7, Q5A884, A0A1D8PH08, A0A1D8PP09, A0A1D8PHI5, Q9B1P9, Q59PA0, P0C8L0, Q9UW25, A0A1D8PHA2, A0A1D8PHA3, A0A1D8PP59, Q5ABS1, A0A1D8PJX3, P83782, A0A1D8PLP3, Q5AJB1, A0A1D8PFA9, A0A1D8PHY1, A0A1D8PH17, P87220, A0A1D8PFL8, A0A1D8PSX0, Q59PT0, Q5AH00, Q5A2U9, A0A1D8PK00, Q59U85, A0A1D8PEY4, A0A1D8PKX3, A0A1D8PS38, A0A1D8PPB0, Q59R99